3-methylbutanol biosynthesis (engineered) in an organism or community that the file does not name
Subsystem of output_pathwaytools_HS (PaulineGHG/aucomana), a genome-scale metabolic model of an organism or community that the file does not name. It holds 5 reactions and 4 genes.

1. 2-isopropylmalate synthase (2-ISOPROPYLMALATESYN-RXN)
   3-methyl-2-oxobutanoate + H2O + acetyl-CoA -> H+ + (2S)-2-isopropylmalate + CoA  (cytosol)
   Genes: CP000802_1_0079

2. 3-isopropylmalate dehydratase (3-ISOPROPYLMALISOM-RXN)
   2-isopropylmaleate + H2O <-> (2S)-2-isopropylmalate  (cytosol)
   Genes: (CP000802_1_0076) or (CP000802_1_0077)

3. 3-isopropylmalate dehydrogenase (3-ISOPROPYLMALDEHYDROG-RXN)
   (2R,3S)-3-isopropylmalate + NAD+ -> (2S)-2-isopropyl-3-oxosuccinate + NADH + H+  (cytosol)
   Genes: CP000802_1_0078

4. 2-Oxo-4-methyl-3-carboxypentanoate decarboxylation (RXN-7800)
   H+ + (2S)-2-isopropyl-3-oxosuccinate -> 4-methyl-2-oxopentanoate + CO2  (cytosol)

5. 3-isopropylmalate dehydratase (RXN-8991)
   (2R,3S)-3-isopropylmalate <-> 2-isopropylmaleate + H2O  (cytosol)
   Genes: (CP000802_1_0076) or (CP000802_1_0077)

Genes: CP000802_1_0079, CP000802_1_0078, CP000802_1_0076, CP000802_1_0077